# Cardiolipin Biosynthesis CL(12:0/i-12:0/i-12:0/i-17:0) (SMP0267329, PW269123)

Organism: Mus musculus
Category: Metabolite Pathway / Metabolic
Propagated by homology from PW194633

## Reactions among these elements
1. Dihydroxyacetone phosphate + NADH => Glycerol 3-phosphate + NAD; catalysed by Glycerol-3-phosphate dehydrogenase [NAD(+)], cytoplasmic (Gpd1)
2. Lauroyl-CoA + Glycerol 3-phosphate => Coenzyme A + LysoPA(12:0/0:0); catalysed by Glycerol-3-phosphate acyltransferase (Gpam), glycerol-3-phosphate acyltransferase

## Proteins
Glycerol-3-phosphate dehydrogenase [NAD(+)], cytoplasmic (Gpd1, P13707); Glycerol-3-phosphate dehydrogenase [NAD(+)], cytoplasmic (Gpd1, Q5DTS5); 1-Acyl-sn-glycerol-3-phosphate acyltransferase epsilon (Agpat5, Q9D1E8); 1-acyl-sn-glycerol-3-phosphate acyltransferase epsilon (Agpat5, Q8CGN6); Phosphatidate cytidylyltransferase 2 (Cds2, Q99L43); Phosphatidate cytidylyltransferase 2 (Cds2, Q6NSU1); CDP-diacylglycerol--glycerol-3-phosphate 3-phosphatidyltransferase, mitochondrial (Pgs1, Q8BHF7); CDP-diacylglycerol--glycerol-3-phosphate 3-phosphatidyltransferase, mitochondrial (Pgs1, Q8R4R7); Phosphatidylglycerophosphatase and protein-tyrosine phosphatase 1 (Ptpmt1, Q66GT5); Phosphatidylglycerophosphatase and protein-tyrosine phosphatase 1 (Ptpmt1, Q9D622); Glycerol-3-phosphate acyltransferase; Cardiolipin synthase

## Genes in the diagram
Gpam, Crls1

## Metabolites
CDP-DG(i-12:0/i-17:0); Coenzyme A; Cytidine monophosphate; Cytidine triphosphate; Dihydroxyacetone phosphate; Glycerol 3-phosphate; Hydrogen Ion; Isododecanoyl-CoA; Lauroyl-CoA; LysoPA(12:0/0:0); NAD; NADH; PG(16:0/16:0); Phosphate; Pyrophosphate; Water

## Summary
Cardiolipin (CL) is an important component of the inner mitochondrial membrane where it constitutes about 20% of the total lipid composition. It is essential for the optimal function of numerous enzymes that are involved in mitochondrial energy metabolism (Wikipedia). Cardiolipin biosynthesis occurs mainly in the mitochondria, but there also exists an alternative synthesis route for CDP-diacylglycerol that takes place in the endoplasmic reticulum. This second route may supplement this pathway. All membrane-localized enzymes are coloured dark green in the image. First, dihydroxyacetone phosphate (or glycerone phosphate) from glycolysis is used by the cytosolic enzyme glycerol-3-phosphate dehydrogenase [NAD(+)] to synthesize sn-glycerol 3-phosphate. Second, the mitochondrial outer membrane enzyme glycerol-3-phosphate acyltransferase esterifies an acyl-group to the sn-1 position of sn-glycerol 3-phosphate to form 1-acyl-sn-glycerol 3-phosphate (lysophosphatidic acid or LPA). Third, the enzyme 1-acyl-sn-glycerol-3-phosphate acyltransferase converts LPA into phosphatidic acid (PA or 1,2-diacyl-sn-glycerol 3-phosphate) by esterifying an acyl-group to the sn-2 position of the glycerol backbone. PA is then transferred to the inner mitochondrial membrane to continue cardiolipin synthesis. Fourth, magnesium-dependent phosphatidate cytidylyltransferase catalyzes the conversion of PA into CDP-diacylglycerol. Fifth, CDP-diacylglycerol--glycerol-3-phosphate 3-phosphatidyltransferase synthesizes phosphatidylglycerophosphate (PGP). Sixth, phosphatidylglycerophosphatase and protein-tyrosine phosphatase dephosphorylates PGP to form phosphatidylglycerol (PG). Last, cardiolipin synthase catalyzes the synthesis of cardiolipin by transferring a phosphatidyl group from a second CDP-diacylglycerol to PG. It requires a divalent metal cation cofactor.

## References
PMID 3027100, PMID 3755721, PMID 3015943, PMID 1721057, PMID 16682971, PMID 16141072